Fatty acid biosynthesis in Anaplasma marginale (strain St. Maries)
Subsystem of Path2Models BMID000000141665, a genome-scale metabolic model of Anaplasma marginale (strain St. Maries). It holds 41 reactions and 7 genes.
The model assigns no subsystems; reactions are grouped by the KEGG pathway of their KEGG reaction, so a group may be only a fragment of its pathway. Arrows are two-way because the pipeline did not curate directions.

1. Hexadecanoyl-[acyl-carrier protein]:malonyl-CoA C-acyltransferase(decarboxylating, oxoacyl- and enoyl-reducing), EC 1.3.1.9, 2.3.1.86
   H(+) + NADH(2-) + trans-Hexadec-2-enoyl-[acp] ⇌ NAD(+) + palmitoyl-[acyl-carrier protein]  (intracellular)
   Genes: AM237 or AM428

2. R07762, EC 2.3.1.179, 2.3.1.199, 2.3.1.41
   CO(2) + 3-Oxostearoyl-[acp] + holo-[acyl-carrier protein] ⇌ carboxyacetyl-[acyl-carrier protein] + palmitoyl-[acyl-carrier protein]  (intracellular)
   Genes: AM338

3. Hexadecanoyl-[acyl-carrier protein:malonyl-CoA C-acyltransferase(decarboxylating, oxoacyl- and enoyl-reducing and thioester-hydrolysing), EC 1.3.1.10, 2.3.1.85
   H(+) + trans-Hexadec-2-enoyl-[acp] + NADPH ⇌ NADP(+) + palmitoyl-[acyl-carrier protein]  (intracellular)
   Genes: AM237 or AM428

4. R07763, EC 1.1.1.100
   H(+) + 3-Oxostearoyl-[acp] + NADPH ⇌ 3-Hydroxyoctadecanoyl-[acp] + NADP(+)  (intracellular)
   Genes: AM584

5. R07764, EC 4.2.1.134
   H2O + (2E)-Octadecenoyl-[acp] ⇌ 3-Hydroxyoctadecanoyl-[acp]  (intracellular)
   Genes: AM1098

6. (3R)-3-Hydroxypalmitoyl-[acyl-carrier-protein]:NADP+ oxidoreductase, EC 1.1.1.100, 2.3.1.85, 2.3.1.86
   H(+) + 3-oxopalmitoyl-[acyl-carrier protein] + NADPH ⇌ (3R)-3-Hydroxypalmitoyl-[acyl-carrier protein] + NADP(+)  (intracellular)
   Genes: AM584

7. (3R)-3-Hydroxypalmitoyl-[acyl-carrier-protein] hydro-lyase, EC 2.3.1.85, 2.3.1.86, 4.2.1.59, 4.2.1.61
   H2O + trans-Hexadec-2-enoyl-[acp] ⇌ (3R)-3-Hydroxypalmitoyl-[acyl-carrier protein]  (intracellular)
   Genes: AM1098

8. (3R)-3-Hydroxytetradecanoyl-[acyl-carrier-protein]:NADP+ oxidoreductase, EC 1.1.1.100, 2.3.1.85, 2.3.1.86
   H(+) + 3-Oxotetradecanoyl-[acp] + NADPH ⇌ (3R)-3-Hydroxytetradecanoyl-[acyl-carrier protein] + NADP(+)  (intracellular)
   Genes: AM584

9. (3R)-3-Hydroxypalmitoyl-[acyl-carrier-protein] hydro-lyase, EC 2.3.1.85, 2.3.1.86, 4.2.1.59, 4.2.1.61
   H2O + trans-Tetradec-2-enoyl-[acp] ⇌ (3R)-3-Hydroxytetradecanoyl-[acyl-carrier protein]  (intracellular)
   Genes: AM1098

10. (3R)-3-Hydroxydodecanoyl-[acyl-carrier-protein]:NADP+ oxidoreductase, EC 1.1.1.100, 2.3.1.85, 2.3.1.86
   H(+) + 3-Oxododecanoyl-[acp] + NADPH ⇌ (R)-3-Hydroxydodecanoyl-[acp] + NADP(+)  (intracellular)
   Genes: AM584

11. (3R)-3-Hydroxybutanoyl-[acyl-carrier-protein] hydro-lyase, EC 2.3.1.85, 2.3.1.86, 4.2.1.58, 4.2.1.59, 4.2.1.60, 4.2.1.61
   H2O + trans-Dodec-2-enoyl-[acp] ⇌ (R)-3-Hydroxydodecanoyl-[acp]  (intracellular)
   Genes: AM1098

12. (3R)-3-Hydroxydecanoyl-[acyl-carrier-protein]:NADP+ oxidoreductase, EC 1.1.1.100, 2.3.1.85, 2.3.1.86
   H(+) + 3-Oxodecanoyl-[acp] + NADPH ⇌ (3R)-3-Hydroxydecanoyl-[acyl-carrier protein] + NADP(+)  (intracellular)
   Genes: AM584

13. (3R)-3-Hydroxybutanoyl-[acyl-carrier-protein] hydro-lyase, EC 2.3.1.85, 2.3.1.86, 4.2.1.58, 4.2.1.59, 4.2.1.60, 4.2.1.61
   H2O + trans-Dec-2-enoyl-[acp] ⇌ (3R)-3-Hydroxydecanoyl-[acyl-carrier protein]  (intracellular)
   Genes: AM1098

14. (3R)-3-Hydroxyoctanoyl-[acyl-carrier-protein]:NADP+ oxidoreductase, EC 1.1.1.100, 2.3.1.85, 2.3.1.86
   H(+) + 3-Oxooctanoyl-[acp] + NADPH ⇌ (3R)-3-Hydroxyoctanoyl-[acyl-carrier protein] + NADP(+)  (intracellular)
   Genes: AM584

15. (3R)-3-Hydroxybutanoyl-[acyl-carrier-protein] hydro-lyase, EC 2.3.1.85, 2.3.1.86, 4.2.1.58, 4.2.1.59, 4.2.1.61
   H2O + trans-Oct-2-enoyl-[acp] ⇌ (3R)-3-Hydroxyoctanoyl-[acyl-carrier protein]  (intracellular)
   Genes: AM1098

16. (3R)-3-Hydroxyhexanoyl-[acyl-carrier-protein]:NADP+ oxidoreductase, EC 1.1.1.100, 2.3.1.85, 2.3.1.86
   H(+) + 3-Oxohexanoyl-[acp] + NADPH ⇌ (R)-3-Hydroxyhexanoyl-[acp] + NADP(+)  (intracellular)
   Genes: AM584

17. (3R)-3-Hydroxybutanoyl-[acyl-carrier-protein] hydro-lyase, EC 2.3.1.85, 2.3.1.86, 4.2.1.58, 4.2.1.59
   H2O + trans-Hex-2-enoyl-[acp] ⇌ (R)-3-Hydroxyhexanoyl-[acp]  (intracellular)
   Genes: AM1098

18. (3R)-3-Hydroxybutanoyl-[acyl-carrier protein]:NADP+ oxidoreductase, EC 1.1.1.100, 2.3.1.85, 2.3.1.86
   H(+) + acetoacetyl-[acyl-carrier protein] + NADPH ⇌ NADP(+) + (3R)-3-Hydroxybutanoyl-[acyl-carrier protein]  (intracellular)
   Genes: AM584

19. (3R)-3-Hydroxybutanoyl-[acyl-carrier-protein] hydro-lyase, EC 4.2.1.58, 4.2.1.59
   H2O + But-2-enoyl-[acyl-carrier protein] ⇌ (3R)-3-Hydroxybutanoyl-[acyl-carrier protein]  (intracellular)
   Genes: AM1098

20. Tetradecanoyl-[acyl-carrier protein]:malonyl-CoA C-acyltransferase(decarboxylating, oxoacyl- and enoyl-reducing and thioester-hydrolysing), EC 1.3.1.10, 2.3.1.85
   H(+) + trans-Tetradec-2-enoyl-[acp] + NADPH ⇌ NADP(+) + myristoyl-[acyl-carrier protein]  (intracellular)
   Genes: AM237 or AM428

21. Tetradecanoyl-[acyl-carrier protein]:malonyl-CoA C-acyltransferase(decarboxylating, oxoacyl- and enoyl-reducing), EC 1.3.1.9, 2.3.1.86
   H(+) + NADH(2-) + trans-Tetradec-2-enoyl-[acp] ⇌ myristoyl-[acyl-carrier protein] + NAD(+)  (intracellular)
   Genes: AM237 or AM428

22. Tetradecanoyl-[acyl-carrier protein]:malonyl-[acyl-carrier-protein] C-acyltransferase (decarboxylating), EC 2.3.1.179, 2.3.1.180, 2.3.1.41, 2.3.1.85, 2.3.1.86
   CO(2) + 3-oxopalmitoyl-[acyl-carrier protein] + holo-[acyl-carrier protein] ⇌ carboxyacetyl-[acyl-carrier protein] + myristoyl-[acyl-carrier protein]  (intracellular)
   Genes: AM338

23. Acyl-[acyl-carrier-protein]:malonyl-[acyl-carrier-protein] C-acyltransferase (decarboxylating), EC 2.3.1.179, 2.3.1.180, 2.3.1.41, 2.3.1.85, 2.3.1.86
   acetyl-[acyl-carrier protein] + carboxyacetyl-[acyl-carrier protein] ⇌ acetoacetyl-[acyl-carrier protein] + CO(2) + holo-[acyl-carrier protein]  (intracellular)
   Genes: AM869 or AM338

24. acetyl-CoA:[acyl-carrier-protein] S-acetyltransferase, EC 2.3.1.179, 2.3.1.180, 2.3.1.38, 2.3.1.41, 2.3.1.85, 2.3.1.86
   CoA + acetyl-[acyl-carrier protein] ⇌ acetyl-CoA(4-) + holo-[acyl-carrier protein]  (intracellular)
   Genes: AM869

25. dodecanoyl-[acyl-carrier-protein]:malonyl-[acyl-carrier-protein] C-acyltransferase (decarboxylating), EC 2.3.1.179, 2.3.1.180, 2.3.1.41, 2.3.1.85, 2.3.1.86
   CO(2) + 3-Oxotetradecanoyl-[acp] + holo-[acyl-carrier protein] ⇌ carboxyacetyl-[acyl-carrier protein] + a dodecanoyl-[acp]  (intracellular)
   Genes: AM338

26. Dodecanoyl-[acyl-carrier protein]:malonyl-CoA C-acyltransferase(decarboxylating, oxoacyl- and enoyl-reducing), EC 1.3.1.9, 2.3.1.86
   H(+) + NADH(2-) + trans-Dodec-2-enoyl-[acp] ⇌ a dodecanoyl-[acp] + NAD(+)  (intracellular)
   Genes: AM237 or AM428

27. Dodecanoyl-[acyl-carrier protein]: malonyl-CoA C-acyltransferase(decarboxylating, oxoacyl- and enoyl-reducing and thioester-hydrolysing), EC 1.3.1.10, 2.3.1.85
   H(+) + trans-Dodec-2-enoyl-[acp] + NADPH ⇌ NADP(+) + a dodecanoyl-[acp]  (intracellular)
   Genes: AM237 or AM428

28. Decanoyl-[acyl-carrier protein]:malonyl-CoA C-acyltransferase(decarboxylating, oxoacyl- and enoyl-reducing and thioester-hydrolysing), EC 1.3.1.10, 2.3.1.85
   H(+) + trans-Dec-2-enoyl-[acp] + NADPH ⇌ decanoyl-[acyl-carrier protein] + NADP(+)  (intracellular)
   Genes: AM237 or AM428

29. Decanoyl-[acyl-carrier protein]:malonyl-CoA C-acyltransferase(decarboxylating, oxoacyl- and enoyl-reducing), EC 1.3.1.9, 2.3.1.86
   H(+) + NADH(2-) + trans-Dec-2-enoyl-[acp] ⇌ decanoyl-[acyl-carrier protein] + NAD(+)  (intracellular)
   Genes: AM237 or AM428

30. Decanoyl-[acyl-carrier protein]:malonyl-[acyl-carrier-protein] C-acyltransferase (decarboxylating), EC 2.3.1.179, 2.3.1.180, 2.3.1.41, 2.3.1.85, 2.3.1.86
   CO(2) + 3-Oxododecanoyl-[acp] + holo-[acyl-carrier protein] ⇌ decanoyl-[acyl-carrier protein] + carboxyacetyl-[acyl-carrier protein]  (intracellular)
   Genes: AM338

31. Octanoyl-[acyl-carrier protein]:malonyl-[acyl-carrier-protein] C-acyltransferase (decarboxylating), EC 2.3.1.179, 2.3.1.180, 2.3.1.41, 2.3.1.85, 2.3.1.86
   CO(2) + 3-Oxodecanoyl-[acp] + holo-[acyl-carrier protein] ⇌ carboxyacetyl-[acyl-carrier protein] + octanoyl-[acyl-carrier protein]  (intracellular)
   Genes: AM338

32. hexanoyl-[acyl-carrier protein]:malonyl-[acyl-carrier-protein] C-acyltransferase (decarboxylating), EC 2.3.1.179, 2.3.1.180, 2.3.1.41, 2.3.1.85, 2.3.1.86
   CO(2) + 3-Oxooctanoyl-[acp] + holo-[acyl-carrier protein] ⇌ carboxyacetyl-[acyl-carrier protein] + Hexanoyl-[acp]  (intracellular)
   Genes: AM338

33. Hexanoyl-[acyl-carrier protein]:malonyl-CoA C-acyltransferase(decarboxylating, oxoacyl- and enoyl-reducing), EC 1.3.1.9, 2.3.1.86
   H(+) + NADH(2-) + trans-Hex-2-enoyl-[acp] ⇌ Hexanoyl-[acp] + NAD(+)  (intracellular)
   Genes: AM237 or AM428

34. Hexanoyl-[acyl-carrier protein]:oxoacyl- and enoyl-reducing and thioester-hydrolysing), EC 1.3.1.10, 2.3.1.85
   H(+) + trans-Hex-2-enoyl-[acp] + NADPH ⇌ Hexanoyl-[acp] + NADP(+)  (intracellular)
   Genes: AM237 or AM428

35. Octanoyl-[acyl-carrier protein]:malonyl-CoA C-acyltransferase(decarboxylating, oxoacyl- and enoyl-reducing and thioester-hydrolysing), EC 1.3.1.10, 2.3.1.85
   H(+) + trans-Oct-2-enoyl-[acp] + NADPH ⇌ NADP(+) + octanoyl-[acyl-carrier protein]  (intracellular)
   Genes: AM237 or AM428

36. Butyryl-[acyl-carrier protein]:malonyl-CoA C-acyltransferase(decarboxylating, oxoacyl- and enoyl-reducing and thioester-hydrolysing), EC 1.3.1.10
   H(+) + But-2-enoyl-[acyl-carrier protein] + NADPH ⇌ Butyryl-[acp] + NADP(+)  (intracellular)
   Genes: AM237 or AM428

37. Butyryl-[acyl-carrier protein]:malonyl-CoA C-acyltransferase(decarboxylating, oxoacyl- and enoyl-reducing), EC 1.3.1.9, 2.3.1.86
   H(+) + NADH(2-) + But-2-enoyl-[acyl-carrier protein] ⇌ Butyryl-[acp] + NAD(+)  (intracellular)
   Genes: AM237 or AM428

38. butyryl-[acyl-carrier protein]:malonyl-[acyl-carrier-protein] C-acyltransferase (decarboxylating), EC 2.3.1.179, 2.3.1.180, 2.3.1.41, 2.3.1.85, 2.3.1.86
   CO(2) + 3-Oxohexanoyl-[acp] + holo-[acyl-carrier protein] ⇌ carboxyacetyl-[acyl-carrier protein] + Butyryl-[acp]  (intracellular)
   Genes: AM338

39. Malonyl-CoA:[acyl-carrier-protein] S-malonyltransferase, EC 2.3.1.0, 2.3.1.39, 2.3.1.85, 2.3.1.86
   CoA + carboxyacetyl-[acyl-carrier protein] ⇌ malonyl-CoA(5-) + holo-[acyl-carrier protein]  (intracellular)
   Genes: AM110

40. Octanoyl-[acyl-carrier protein]:malonyl-CoA C-acyltransferase(decarboxylating, oxoacyl- and enoyl-reducing), EC 1.3.1.9, 2.3.1.86
   H(+) + NADH(2-) + trans-Oct-2-enoyl-[acp] ⇌ NAD(+) + octanoyl-[acyl-carrier protein]  (intracellular)
   Genes: AM237 or AM428

41. R07765, EC 1.3.1.93
   H(+) + NADH(2-) + (2E)-Octadecenoyl-[acp] ⇌ Octadecanoyl-[acyl-carrier protein] + NAD(+)  (intracellular)
   Genes: AM428 or AM237

Genes: AM237, AM428, AM1098, AM338, AM584, AM869, AM110